# Sulfur cycle - Bacteroides uniformis
KEGG pathway bun01320
Organism: Bacteroides uniformis (Prokaryotes > Bacteria > Bacteroidota > Bacteroides)
Projected from a reference pathway through KEGG orthologs, so not all of it need apply to this organism.
Class: Pathway map

Sulfur is one of the six most common chemical elements CHNOPS that constitute living organisms. This map shows a biogeochemical cycle of sulfur compounds and how different microorganisms are responsible for chemical transformations under different environments including atmospheric, hydrospheric and lithospheric environments. Details of chemical reactions and responsible enzymes are shown in map00920 for Sulfur metabolism. Here chemical transformations are represented by KEGG modules, including sulfur reduction from elemental sulfur to hydrogen sulfide by sulfur-reducing bacteria and archaea, sulfide oxidation from hydrogen sulfide to elemental sulfur by sulfur-oxidizing phototrophs, sulfur oxidataion from thiosulfate to sulfate by sulfur-oxidizing chemotrophs, dissimilatory sulfate reduction by sulfate-reducing bacteria and archaea, and assimilatory sulfate reduction by both prokaryotes and eukaryotes excluding animals.

## Reactions
  Sulfate => Adenylyl sulfate. ATP + Sulfate <=> Diphosphate + Adenylyl sulfate (R00529, EC 2.7.7.4). Catalysed by sulfate adenylyltransferase subunit 1: cysN (Bun01g_21970); sulfate adenylyltransferase subunit 2: cysD (Bun01g_21960).
  Adenylyl sulfate => 3'-Phosphoadenylyl sulfate. ATP + Adenylyl sulfate <=> ADP + 3'-Phosphoadenylyl sulfate (R00509, EC 2.7.1.25). Catalysed by adenylylsulfate kinase: cysC (Bun01g_21950).
  Hydrogen sulfide => L-Cysteine. O-Acetyl-L-serine + Hydrogen sulfide <=> L-Cysteine + Acetate (R00897, EC 2.5.1.47). Catalysed by cysteine synthase: Bun01g_06590, Bun01g_17830.

## Modules complete in this genome
  Cysteine biosynthesis, serine => cysteine (M00021)
